Glycerophospholipid metabolism in Carnobacterium maltaromaticum
Subsystem of Carnobacterium_maltaromaticum_A42_bc86__testmultiplegenomes.RAST.fbamodel (TheMEMOLab/SalmonMicrobialGenomeAtlas_SMGA), a genome-scale metabolic model of Carnobacterium maltaromaticum. It holds 7 reactions and 18 genes.
The model file names no subsystems; reactions are grouped by the subsystem or pathway that their identifiers have in BiGG, VMH, KEGG or MetaCyc, so a group may be only a fragment of its pathway.

1. sn-Glycero-3-phosphocholine glycerophosphohydrolase (rxn00758_c0), EC 3.1.4.2, 3.1.4.46
   H2O + Glycerophosphocholine => H+ + Glycerol-3-phosphate + Choline  (cytosol_0)
   Genes: Carnobacterium_maltaromaticum_A42_bc86__testmultiplegenomes.RAST.CDS.3871 or Carnobacterium_maltaromaticum_A42_bc86__testmultiplegenomes.RAST.CDS.3872 or Carnobacterium_maltaromaticum_A42_bc86__testmultiplegenomes.RAST.CDS.2583 or Carnobacterium_maltaromaticum_A42_bc86__testmultiplegenomes.RAST.CDS.2582 or Carnobacterium_maltaromaticum_A42_bc86__testmultiplegenomes.RAST.CDS.873 or Carnobacterium_maltaromaticum_A42_bc86__testmultiplegenomes.RAST.CDS.2150

2. sn-Glycerol-3-phosphate:NADP+ 2-oxidoreductase (rxn00612_c0), EC 1.1.1.94
   NADP + Glycerol-3-phosphate <=> NADPH + H+ + Glycerone-phosphate  (cytosol_0)
   Genes: Carnobacterium_maltaromaticum_A42_bc86__testmultiplegenomes.RAST.CDS.3316 or Carnobacterium_maltaromaticum_A42_bc86__testmultiplegenomes.RAST.CDS.3314 or Carnobacterium_maltaromaticum_A42_bc86__testmultiplegenomes.RAST.CDS.3315

3. sn-Glycerol-3-phosphate:NAD+ 2-oxidoreductase (rxn00611_c0), EC 1.1.1.8, 1.1.1.94
   NAD + Glycerol-3-phosphate <=> NADH + H+ + Glycerone-phosphate  (cytosol_0)
   Genes: Carnobacterium_maltaromaticum_A42_bc86__testmultiplegenomes.RAST.CDS.3316 or Carnobacterium_maltaromaticum_A42_bc86__testmultiplegenomes.RAST.CDS.3314 or Carnobacterium_maltaromaticum_A42_bc86__testmultiplegenomes.RAST.CDS.3315

4. sn-Glycerol-3-phosphate:(acceptor) 2-oxidoreductase (rxn00616_c0), EC 1.1.5.3, 1.1.99.5
   FAD + H+ + Glycerol-3-phosphate <=> Glycerone-phosphate + FADH2  (cytosol_0)
   Genes: Carnobacterium_maltaromaticum_A42_bc86__testmultiplegenomes.RAST.CDS.1366

5. sn-Glycerol-3-phosphate:oxygen 2-oxidoreductase (rxn00614_c0), EC 1.1.3.21
   O2 + Glycerol-3-phosphate => H2O2 + Glycerone-phosphate  (cytosol_0)
   Genes: Carnobacterium_maltaromaticum_A42_bc86__testmultiplegenomes.RAST.CDS.81 or Carnobacterium_maltaromaticum_A42_bc86__testmultiplegenomes.RAST.CDS.82 or Carnobacterium_maltaromaticum_A42_bc86__testmultiplegenomes.RAST.CDS.83

6. sn-Glycero-3-phosphoethanolamine glycerophosphohydrolase (rxn01073_c0), EC 3.1.4.2, 3.1.4.46
   H2O + Glycerophosphoethanolamine => H+ + Glycerol-3-phosphate + Aminoethanol  (cytosol_0)
   Genes: Carnobacterium_maltaromaticum_A42_bc86__testmultiplegenomes.RAST.CDS.3871 or Carnobacterium_maltaromaticum_A42_bc86__testmultiplegenomes.RAST.CDS.2582 or Carnobacterium_maltaromaticum_A42_bc86__testmultiplegenomes.RAST.CDS.2583 or Carnobacterium_maltaromaticum_A42_bc86__testmultiplegenomes.RAST.CDS.3872 or Carnobacterium_maltaromaticum_A42_bc86__testmultiplegenomes.RAST.CDS.873 or Carnobacterium_maltaromaticum_A42_bc86__testmultiplegenomes.RAST.CDS.2150

7. ethanolamine ammonia lyase acetaldehyde forming (rxn00539_c0), EC 4.3.1.7
   Aminoethanol => NH3 + Acetaldehyde  (cytosol_0)
   Genes: Carnobacterium_maltaromaticum_A42_bc86__testmultiplegenomes.RAST.CDS.584 or (Carnobacterium_maltaromaticum_A42_bc86__testmultiplegenomes.RAST.CDS.582 or Carnobacterium_maltaromaticum_A42_bc86__testmultiplegenomes.RAST.CDS.583) or (Carnobacterium_maltaromaticum_A42_bc86__testmultiplegenomes.RAST.CDS.581 or Carnobacterium_maltaromaticum_A42_bc86__testmultiplegenomes.RAST.CDS.580)